AGORA2 Bacteroides vulgatus ERR2230086: Unassigned
Organism: Bacteroides vulgatus ERR2230086
4 reactions and 8 genes.

reaction | equation | compartment | EC | gene rule | PMID
Oxaloacetate Decarboxylase | H+ + Oxaloacetate -> CO2 + Pyruvate | cytosol | 1.1.1.38, 1.1.1.40, 4.1.1.-, 4.1.1.3 | ERR2230086.contigs.RAST.CDS.2521 or (ERR2230086.contigs.RAST.CDS.3317 or ERR2230086.contigs.RAST.CDS.2520) or ERR2230086.contigs.RAST.CDS.2519 | -
ATP:(R)-Glycerate 3-Phosphotransferase Ec:2.7.1.31 | ATP + D-glycerate -> 3-Phospho-D-glycerate + ADP + H+ | cytosol | 2.7.1.31 | ERR2230086.contigs.RAST.CDS.2978 or ERR2230086.contigs.RAST.CDS.1719 or ERR2230086.contigs.RAST.CDS.1717 | -
Isocitrate:NADP+ Oxidoreductase (Decarboxylating) Ec:1.1.1.42 | Isocitrate + NADP+ <-> oxalatosuccinate(3-) + H+ + NADPH | cytosol | 1.1.1.42 | ERR2230086.contigs.RAST.CDS.2540 | -
Oxalosuccinate:NADP+ Oxidoreductase (Decarboxylating) Ec:1.1.1.42 | oxalatosuccinate(3-) + H+ -> 2-Oxoglutarate + CO2 | cytosol | 1.1.1.42 | ERR2230086.contigs.RAST.CDS.2540 | -